Path2Models BMID000000141218: Folate biosynthesis
Organism: Burkholderia cenocepacia (strain AU 1054)
27 reactions and 27 genes.
The model assigns no subsystems; reactions are grouped by the KEGG pathway of their KEGG reaction, so a group may be only a fragment of its pathway. Arrows are two-way because the pipeline did not curate directions.

1. dihydrofolate:NAD+ oxidoreductase (MNXR14999_i), EC 1.5.1.3
   H(+) + NADH(2-) + folate <-> dihydrofolate(2-) + NAD(+)  (intracellular)
   Genes: Bcen_0603

2. 5,6,7,8-tetrahydrofolate:NAD+ oxidoreductase (MNXR14705_i), EC 1.5.1.3
   H(+) + NADH(2-) + dihydrofolate(2-) <-> (6S)-5,6,7,8-tetrahydrofolate + NAD(+)  (intracellular)
   Genes: Bcen_0603

3. 5,6,7,8-tetrahydrofolate:NAD+ oxidoreductase (MNXR14706_i), EC 1.5.1.3
   2 H(+) + 2 NADH(2-) + folate <-> (6S)-5,6,7,8-tetrahydrofolate + 2 NAD(+)  (intracellular)
   Genes: Bcen_0603

4. 5,6,7,8-tetrahydrofolate:NADP+ oxidoreductase (MNXR1561_i), EC 1.5.1.3
   H(+) + dihydrofolate(2-) + NADPH <-> NADP(+) + (6S)-5,6,7,8-tetrahydrofolate  (intracellular)
   Genes: Bcen_0603 or MetaCyc_GHKX_619_MONOMER

5. dihydrofolate:NADP+ oxidoreductase (MNXR2269_i), EC 1.5.1.3
   H(+) + NADPH + folate <-> dihydrofolate(2-) + NADP(+)  (intracellular)
   Genes: Bcen_0603

6. 7,8-dihydropteroate:L-glutamate ligase (ADP-forming) (MNXR32670_i), EC 6.3.2.12, 6.3.2.17
   H(+) + dihydrofolate(2-) + ADP + phosphate <-> ATP + L-glutamate + 7,8-dihydropteroate  (intracellular)
   Genes: Bcen_4405 or MetaCyc_GHKX_4479_MONOMER

7. 2-amino-4-hydroxy-6-hydroxymethyl-7,8-dihydropteridine-diphosphate:4-aminobenzoate 2-amino-4-hydroxydihydropteridine-6-methenyltransferase (MNXR55231_i), EC 2.5.1.15
   2-Amino-4-hydroxy-6-hydroxymethyl-7,8-dihydropteridine diphosphate + 4-aminobenzoate <-> diphosphate(3-) + 7,8-dihydropteroate  (intracellular)
   Genes: Bcen_0817 or MetaCyc_GHKX_840_MONOMER

8. 2-amino-4-hydroxy-6-hydroxymethyl-7,8-dihydropteridine:4-aminobenzoate 2-amino-4-hydroxydihydropteridine-6-methenyltransferase (MNXR1587_i), EC 2.5.1.15
   H2O + 7,8-dihydropteroate <-> 4-aminobenzoate + 2-amino-6-(hydroxymethyl)-7,8-dihydropteridin-4-ol  (intracellular)
   Genes: Bcen_0817

9. ATP:2-amino-4-hydroxy-6-hydroxymethyl-7,8-dihydropteridine 6'-pyrophosphotransferase (MNXR55638_i), EC 2.7.6.3
   H(+) + 2-Amino-4-hydroxy-6-hydroxymethyl-7,8-dihydropteridine diphosphate + AMP <-> ATP + 2-amino-6-(hydroxymethyl)-7,8-dihydropteridin-4-ol  (intracellular)
   Genes: Bcen_0273 or MetaCyc_GHKX_279_MONOMER

10. 2-amino-4-hydroxy-6-(D-erythro-1,2,3-trihydroxypropyl)-7,8-dihydropteridine glycolaldehyde-lyase (MNXR1567_i), EC 4.1.2.25
   7,8-dihydroneopterin <-> glycolaldehyde + 2-amino-6-(hydroxymethyl)-7,8-dihydropteridin-4-ol  (intracellular)
   Genes: Bcen_2365 or Bcen_3220 or MetaCyc_GHKX_3294_MONOMER or MetaCyc_GHKX_2412_MONOMER

11. 4-amino-4-deoxychorismate pyruvate-lyase (MNXR467_i), EC 4.1.3.38
   H(+) + pyruvate + 4-aminobenzoate <-> 4-amino-4-deoxychorismate(1-)  (intracellular)
   Genes: Bcen_0270

12. chorismate:L-glutamine aminotransferase (MNXR30623_i), EC 2.6.1.85
   chorismate(2-) + L-glutamine zwitterion <-> 4-amino-4-deoxychorismate(1-) + L-glutamate  (intracellular)
   Genes: Bcen_0270 or MetaCyc_GHKX_276_MONOMER

13. Tetrahydrofolyl-[Glu](n):L-glutamate gamma-ligase (ADP-forming) (MNXR36005_i), EC 6.3.2.17
   Tetrahydrofolyl-[Glu](n) + ATP + L-glutamate <-> Tetrahydrofolyl-[Glu](n) + ADP + phosphate  (intracellular)
   Genes: Bcen_4405

14. Tetrahydrofolate:L-glutamate gamma-ligase (ADP-forming) (MNXR55940_i), EC 6.3.2.17
   ATP + (6S)-5,6,7,8-tetrahydrofolate + L-glutamate <-> a tetrahydrofolate-glutamate + ADP + phosphate  (intracellular)
   Genes: Bcen_4405

15. GTP 8,9-lyase (cyclic pyranopterin monophosphate-forming) (MNXR61132_i), EC 4.1.99.18
   H2O + GTP <-> diphosphate(3-) + cyclic pyranopterin monophosphate hydrate  (intracellular)
   Genes: Bcen_0630 or Bcen_1425 or Bcen_2027

16. R09395 (MNXR61133_i)
   cyclic pyranopterin monophosphate hydrate + 2 a sulfur acceptor <-> Molybdopterin  (intracellular)
   Genes: Bcen_6228 or Bcen_6229

17. R04638 (MNXR1717_i), EC 3.6.1.-, 3.6.1.n4
   H2O + 7,8-dihydroneopterin 3'-triphosphate(4-) <-> H(+) + diphosphate(3-) + 7,8-dihydroneopterin 3'-phosphate(2-)  (intracellular)

18. R04621 (MNXR1716_i), EC 3.6.1.-
   phosphate + 7,8-dihydroneopterin <-> 7,8-dihydroneopterin 3'-phosphate(2-) + H2O  (intracellular)

19. 5,6,7,8-tetrahydrofolate:NADP+ oxidoreductase (MNXR14707_i), EC 1.5.1.3
   2 H(+) + 2 NADPH + folate <-> 2 NADP(+) + (6S)-5,6,7,8-tetrahydrofolate  (intracellular)
   Genes: Bcen_0603

20. 7-aminomethyl-7-carbaguanine:NADP+ oxidoreductase (MNXR8748_i), EC 1.7.1.13
   3 H(+) + 7-cyano-7-deazaguanine + 2 NADPH <-> 7-ammoniomethyl-7-deazaguanine + 2 NADP(+)  (intracellular)
   Genes: Bcen_2125 or MetaCyc_GHKX_2171_MONOMER

21. GTP 8,9-hydrolase (MNXR59148_i), EC 3.5.4.16
   H(+) + H2O + GTP <-> Formamidopyrimidine nucleoside triphosphate  (intracellular)
   Genes: Bcen_5116

22. formamidopyrimidine nucleoside triphosphate amidohydrolase (MNXR59764_i), EC 3.5.4.16
   H2O + Formamidopyrimidine nucleoside triphosphate <-> 2 H(+) + formate + triaminopyrimidine triphosphate  (intracellular)
   Genes: Bcen_5116

23. 2,5-Diaminopyrimidine nucleoside triphosphate mutase (MNXR59765_i), EC 3.5.4.16
   H(+) + triaminopyrimidine triphosphate <-> 2,5-Diamino-6-(5'-triphosphoryl-3',4'-trihydroxy-2'-oxopentyl)- amino-4-oxopyrimidine  (intracellular)
   Genes: Bcen_5116

24. 2-Amino-4-hydroxy-6-(erythro-1,2,3-trihydroxypropyl) dihydropteridine triphosphate hydrolase (MNXR59688_i), EC 3.5.4.16
   H(+) + H2O + 7,8-dihydroneopterin 3'-triphosphate(4-) <-> 2,5-Diamino-6-(5'-triphosphoryl-3',4'-trihydroxy-2'-oxopentyl)- amino-4-oxopyrimidine  (intracellular)
   Genes: Bcen_5116

25. 7-carboxy-7-carbaguanine:ammonia ligase (ADP-forming) (MNXR19155_i), EC 6.3.4.20
   H(+) + H2O + 7-cyano-7-deazaguanine + ADP + phosphate <-> NH4(+) + ATP + 7-carboxy-7-deazaguanine  (intracellular)
   Genes: Bcen_2505

26. 2-amino-4-hydroxy-6-(erythro-1,2,3-trihydroxypropyl) dihydropteridine triphosphate lyase (MNXR4511_i), EC 4.2.3.12
   H(+) + triphosphate(4-) + 6-pyruvoyl-5,6,7,8-tetrahydropterin <-> H(+) + 7,8-dihydroneopterin 3'-triphosphate(4-)  (intracellular)
   Genes: Bcen_2503 or Bcen_3036 or MetaCyc_GHKX_3105_MONOMER or MetaCyc_GHKX_2550_MONOMER

27. 7,8-dihydroneopterin 3'-triphosphate acetaldehyde-lyase (6-carboxy-5,6,7,8-tetrahydropterin and triphosphate-forming) (MNXR19140_i), EC 4.1.2.50
   H(+) + H2O + 7,8-dihydroneopterin 3'-triphosphate(4-) <-> 2 H(+) + 6-carboxy-5,6,7,8-tetrahydropterin + triphosphate(4-) + acetaldehyde  (intracellular)
   Genes: Bcen_2503 or Bcen_3036